Peptidoglycan biosynthesis in Chlamydia trachomatis IU824
Subsystem of 1260222.3 (emmamglass/Bacterial_Pathogens_GENRE_Database), a genome-scale metabolic model of Chlamydia trachomatis IU824. It holds 6 reactions and 7 genes.
The model file names no subsystems; reactions are grouped by the subsystem or pathway that their identifiers have in BiGG, VMH, KEGG or MetaCyc, so a group may be only a fragment of its pathway.
Identifiers like net:Neut_0908 are KEGG genes, often of other species, which seem to stand in for this genome's matching genes.

1. Udp-N-Acetylmuramoyl-L-Alanyl-D-Glutamyl-L-Lysine:Alanyl-D-Alanine Ligase (Adp-Forming), EC 6.3.2.10
   UDP-N-acetylmuramoyl-L-alanyl-D-glutamyl-L-lysine + ATP + Ala-Ala <-> UDP-N-acetylmuramoyl-L-alanyl-D-glutamyl-L-lysyl-D-alanyl-D-alanine + ADP + Phosphate + H+  (cytosol)
   Genes: net:Neut_0908 or ctg:E11023_04000

2. [Poly-N-Acetyl-D-Glucosaminyl-(1->4)-(N-Acetyl-D-Muramoylpentapeptide)]-Diphosphoundecaprenol:[N-Acetyl-D-Glucosaminyl-(1->4)-N-Acetyl-D-Muramoylpentapeptide]-Diphosphoundecaprenol Polysaccharidetransferase, EC 2.4.1.129
   Bactoprenyl diphosphate -> Undecaprenyl-diphospho-N-acetylmuramoyl--N-acetylglucosamine-L-ala-D-glu-meso-2-6-diaminopimeloyl-D-ala-D-ala  (cytosol)
   Genes: dae:Dtox_2305 or cpy:Cphy_1337 or cmiu:B1H56_07985

3. Udp-N-Acetyl-D-Glucosamine:Undecaprenyl-Diphospho-N-Acetylmuramoyl-L-Alanyl-Gamma-D-Glutamyl-Meso-2,6-Diaminopimeloyl-D-Alanyl-D-Alanine 4-Beta-N-Acetylglucosaminlytransferase, EC 2.4.1.227
   Undecaprenyl-diphospho-N-acetylmuramoyl-L-alanyl-D-glutamyl-meso-2-6-diaminopimeloyl-D-alanyl-D-alanine + UDP-N-acetylglucosamine <-> Undecaprenyl-diphospho-N-acetylmuramoyl--N-acetylglucosamine-L-ala-D-glu-meso-2-6-diaminopimeloyl-D-ala-D-ala + UDP  (cytosol)
   Genes: ctrd:SOTOND1_00816

4. Udpmurac(Oyl-L-Ala-D-Gamma-Glu-L-Lys-D-Ala-D-Ala):Undecaprenyl-Phosphate Phospho-N-Acetylmuramoyl-Pentapeptide-Transferase, EC 2.7.8.13
   Undecaprenylphosphate + UDPMurAc(oyl-L-Ala-D-gamma-Glu-L-Lys-D-Ala-D-Ala) <-> MurAc(oyl-L-Ala-D-gamma-Glu-L-Lys-D-Ala-D-Ala)-diphospho- undecaprenol + UMP  (cytosol)
   Genes: ctr:CT_757

5. Udp-N-Acetylmuramoyl-L-Alanyl-Gamma-D-Glutamyl-Meso-2,6-Diaminopimeloyl-D-Alanyl-D-Alanine:Undecaprenyl-Phosphate Phospho-N-Acetylmuramoyl-Pentapeptide-Transferase, EC 2.7.8.13
   Undecaprenylphosphate + UDP-N-acetylmuramoyl-L-alanyl-D-glutamyl-6-carboxy-L-lysyl-D-alanyl- D-alanine <-> UMP + Undecaprenyl-diphospho-N-acetylmuramoyl-L-alanyl-D-glutamyl-meso-2-6-diaminopimeloyl-D-alanyl-D-alanine  (cytosol)
   Genes: ctr:CT_757

6. Udp-N-Acetyl-D-Glucosamine:N-Acetyl-Alpha-D-Muramyl(Oyl-L-Ala-Gamma-D-Glu-L-Lys-D-Ala-D-Ala)-Diphosphoundecaprenol 4-Beta-N-Acetylglucosaminlytransferase, EC 2.4.1.227
   MurAc(oyl-L-Ala-D-gamma-Glu-L-Lys-D-Ala-D-Ala)-diphospho- undecaprenol + UDP-N-acetylglucosamine <-> Undecaprenyl-diphospho-N-acetylmuramoyl-(N-acetylglucosamine)-L-alanyl-gamma-D-glutamyl-L-lysyl-D-alanyl-D-alanine + UDP  (cytosol)
   Genes: ctrd:SOTOND1_00816

Genes: ctrd:SOTOND1_00816, net:Neut_0908, ctg:E11023_04000, dae:Dtox_2305, cpy:Cphy_1337, cmiu:B1H56_07985, ctr:CT_757